Methanobrevibacter_smithii_ATCC_35061_SEED_model (Waschina/gapseqEval): genome-scale metabolic model of Methanobrevibacter smithii ATCC 35061
File GCF_000016525_1.sbml in the GitHub repository Waschina/gapseqEval.

The model has 871 reactions, 1016 metabolites and 285 genes. Metabolites by compartment: cytosol_0 878, extracellular_0 138.
The model file names no subsystems; reactions are grouped by the subsystem or pathway that their identifiers have in BiGG, VMH, KEGG or MetaCyc, so a group may be only a fragment of its pathway.

Subsystems (reactions, genes):
- Reactions with no subsystem: 216, 86
- Transport: 70, 8
- Exchange and demand reactions: 70, 0
- Purine metabolism: 39, 26
- Pyrimidine metabolism: 34, 25
- Porphyrin and chlorophyll metabolism: 30, 11
- Phenylalanine, tyrosine and tryptophan biosynthesis: 19, 16
- Glycine, serine and threonine metabolism: 16, 10
- Lipopolysaccharide biosynthesis: 16, 0
- Arginine and proline metabolism: 14, 10
- Nicotinate and nicotinamide metabolism: 13, 9
- Fatty acid biosynthesis: 13, 3
- Amino sugar and nucleotide sugar metabolism: 13, 9
- Cysteine and methionine metabolism: 12, 12
- Methane metabolism: 12, 31
- Folate biosynthesis: 11, 3
- Pantothenate and CoA biosynthesis: 11, 7
- Alanine, aspartate and glutamate metabolism: 11, 13
- Ubiquinone and other terpenoid-quinone biosynthesis: 11, 5
- Histidine metabolism: 10, 11
- Terpenoid backbone biosynthesis: 10, 4
- Glycolysis / Gluconeogenesis: 9, 7
- Riboflavin metabolism: 9, 3
- Glycerophospholipid metabolism: 8, 6
- Fatty acid elongation: 7, 1
- Valine, leucine and isoleucine biosynthesis: 7, 5
- Lysine biosynthesis: 7, 3
- Thiamine metabolism: 6, 4
- Anthocyanin biosynthesis: 6, 1
- Pentose phosphate pathway: 6, 3
- Phenylalanine metabolism: 5, 7
- Peptidoglycan biosynthesis: 5, 3
- Naphthalene degradation: 5, 1
- Glutathione metabolism: 5, 4
- Streptomycin biosynthesis: 4, 4
- Pentose and glucuronate interconversions: 4, 5
- Propanoate metabolism: 4, 2
- Phenylpropanoid biosynthesis: 4, 1
- Geraniol degradation: 4, 2
- Valine, leucine and isoleucine degradation: 4, 2
- D-Glutamine and D-glutamate metabolism: 4, 2
- Pyruvate metabolism: 4, 4
- Citrate cycle (TCA cycle): 4, 4
- Benzoate degradation: 3, 2
- Limonene and pinene degradation: 3, 2
- alpha-Linolenic acid metabolism: 3, 1
- Steroid biosynthesis: 3, 1
- Glyoxylate and dicarboxylate metabolism: 3, 5
- superpathway of chorismate metabolism: 3, 1
- Polycyclic aromatic hydrocarbon degradation: 3, 2
- Nitrogen metabolism: 3, 1
- beta-Alanine metabolism: 3, 1
- Tryptophan metabolism: 3, 2
- Vitamin B6 metabolism: 3, 1
- One carbon pool by folate: 3, 0
- Fatty Acid Degradation: 2, 1
- Fructose and mannose metabolism: 2, 2
- Aminobenzoate degradation: 2, 2
- Primary bile acid biosynthesis: 2, 1
- Ether lipid metabolism: 2, 1
- Lysine degradation: 2, 1
- Galactose metabolism: 2, 3
- Inositol phosphate metabolism: 2, 2
- adenosylcobalamin biosynthesis II (aerobic): 2, 1
- Xylene degradation: 2, 1
- Toluene degradation: 2, 1
- long-chain fatty acid activation: 2, 2
- Lipid A-core biosynthesis (E. coli K-12): 2, 0
- D-Alanine metabolism: 2, 0
- Caffeine metabolism: 2, 0
- superpathway of purines degradation in plants: 1, 1
- Ethylbenzene degradation: 1, 1
- (aminomethyl)phosphonate degradation: 1, 1
- Indole alkaloid biosynthesis: 1, 1
- Selenocompound metabolism: 1, 2
- Ascorbate and aldarate metabolism: 1, 1
- L-proline biosynthesis II (from arginine): 1, 1
- citrate lyase activation: 1, 1
- acetyl-CoA fermentation to butanoate II: 1, 1
- Synthesis and degradation of ketone bodies: 1, 1
- Tyrosine metabolism: 1, 1
- DDT degradation: 1, 1
- 2-deoxy-D-glucose 6-phosphate degradation: 1, 1
- Chloroalkane and chloroalkene degradation: 1, 1
- Dioxin degradation: 1, 1
- Butanoate metabolism: 1, 2
- L-lysine biosynthesis V: 1, 1
- Sesquiterpenoid and triterpenoid biosynthesis: 1, 1
- Drug metabolism - other enzymes: 1, 1
- Styrene degradation: 1, 1
- Polyketide sugar unit biosynthesis: 1, 1
- 2'-deoxymugineic acid phytosiderophore biosynthesis: 1, 1
- superpathway of ergosterol biosynthesis I: 1, 0
- L-isoleucine degradation I: 1, 0
- L-leucine degradation I: 1, 0
- superpathway of branched chain amino acid biosynthesis: 1, 0
- oxalate biosynthesis: 1, 0
- aminopropanol phosphate biosynthesis II: 1, 0
- D-arabinose degradation II: 1, 0
- L-lysine biosynthesis I: 1, 0
- Carbon fixation in photosynthetic organisms: 1, 0
- superpathway of purine nucleotides de novo biosynthesis II: 1, 0
- Taurine and hypotaurine metabolism: 1, 0

Biomass reaction GramNegativeBiomass auto biomass: 0.00309647 Siroheme + 0.00309647 2-Demethylmenaquinone 8 + 0.179456 L-Serine + 0.00309647 5-Methyltetrahydrofolate + 0.010648 Stearoylcardiolipin (B. subtilis) + 0.184355 L-Proline + 0.00309647 Cl- + 0.0221129 TTP + 0.00309647 Pyridoxal phosphate + 0.50987 Glycine + Protein biosynthesis + 0.00993477 dCTP + 0.00309647 Fe2+ + 0.219088 L-Glutamine + 0.120677 L-Tyrosine + 0.010648 Dianteisoheptadecanoylphosphatidylglycerol + 0.352233 L-Valine + 0.127801 L-Methionine + 0.00309647 Cu2+ + 0.010648 phosphatidylethanolamine dioctadecanoyl + 0.00309647 Riboflavin + 0.00309647 Spermidine + 0.00309647 10-Formyltetrahydrofolate + 0.00309647 NADP + 0.285438 L-Lysine + 0.00309647 K+ + 0.00309647 Ca2+ + 0.00309647 CoA + 0.135407 GTP + 0.211073 L-Threonine + 0.0841036 CTP + 0.0221129 dATP + 0.00309647 Menaquinone 8 + 0.00309647 S-Adenosyl-L-methionine + 40.1102 ATP + 0.010648 Dianteisoheptadecanoylphosphatidylethanolamine + 0.010648 Diisoheptadecanoylphosphatidylglycerol + 0.00309647 Ubiquinone-8 + 0.00309647 Tetrahydrofolate + 0.00309647 fe3 + 0.00309647 NAD + 0.00309647 Sulfate + 0.00309647 ACP + 0.00309647 Mg + 35.5403 H2O + 0.00309647 Zn2+ + 0.00309647 Calomide + 0.0250106 core oligosaccharide lipid A + 0.00309647 GSH + 0.0472019 L-Tryptophan + 0.241799 L-Isoleucine + 0.200831 L-Asparagine + 0.010648 Phosphatidylglycerol dioctadecanoyl + 0.154519 L-Phenylalanine + 0.0908319 UTP + 0.00309647 Co2+ + 0.375389 L-Leucine + 0.0250106 Bactoprenyl diphosphate + RNA transcription + 0.246697 L-Arginine + 0.0761465 L-Cysteine + 0.00309647 Putrescine + 0.00309647 FAD + 0.0250106 Peptidoglycan polymer (n subunits) + 0.0792636 L-Histidine + 0.00309647 Heme + DNA replication + 0.200831 L-Aspartate + 0.00309647 TPP + 0.00993477 dGTP + 0.010648 Isoheptadecanoylcardiolipin (B. subtilis) + 0.010648 Anteisoheptadecanoylcardiolipin (B. subtilis) + 0.427934 L-Alanine + 0.00309647 Mn2+ + 0.219088 L-Glutamate + 0.010648 Diisoheptadecanoylphosphatidylethanolamine => 0.0250106 Peptidoglycan polymer (n-1 subunits) + 0.484613 PPi + 0.00309647 apo-ACP + 40 ADP + 0.00309647 Dimethylbenzimidazole + 0.00309647 Cobinamide + 39.9969 Phosphate + Biomass + 40 H+